filtered-Reactions.tbl (DriesClose/Validation-PaRMMoSaHN): fatty acid biosynthesis initiation I
Organism: an organism or community that the file does not name
11 reactions and 5 genes.

- Acetyl-CoA + carboxybiotin -> Malonyl-CoA + BIOT in the cytosol. Acetyl-CoA carbon-dioxide ligase (EC 2.1.3.15), encoded by HFBJIN_05850.
- H+ + Octanoyl-ACP + Malonyl-acyl-carrierprotein- -> CO2 + 3-oxodecanoyl-acp + ACP in the cytosol. Octanoyl-[acyl-carrier protein]:malonyl-[acyl-carrier-protein] C-acyltransferase (decarboxylating) (EC 2.3.1.179, 2.3.1.41), encoded by HFBJIN_05810 or HFBJIN_05830 or HFBJIN_10905 or HFBJIN_20365.
- Acetyl-CoA + ACP <-> CoA + Acetyl-ACP in the cytosol. acetyl-CoA:[acyl-carrier-protein] S-acetyltransferase (EC 2.3.1.180), encoded by HFBJIN_05810 or HFBJIN_10905.
- H+ + Malonyl-acyl-carrierprotein- + Acetyl-ACP -> CO2 + Acetoacetyl-ACP + ACP in the cytosol. Acyl-[acyl-carrier-protein]:malonyl-[acyl-carrier-protein] C-acyltransferase (decarboxylating) (EC 2.3.1.179, 2.3.1.41), encoded by HFBJIN_05810 or HFBJIN_05830 or HFBJIN_10905 or HFBJIN_20365.
- H+ + Myristoyl-ACP + Malonyl-acyl-carrierprotein- -> CO2 + 3-oxohexadecanoyl-acp + ACP in the cytosol. Tetradecanoyl-[acyl-carrier protein]:malonyl-[acyl-carrier-protein] C-acyltransferase (decarboxylating) (EC 2.3.1.179, 2.3.1.41), encoded by HFBJIN_05810 or HFBJIN_05830 or HFBJIN_10905 or HFBJIN_20365.
- H+ + Dodecanoyl-ACP + Malonyl-acyl-carrierprotein- -> CO2 + 3-oxotetradecanoyl-acp + ACP in the cytosol. dodecanoyl-[acyl-carrier-protein]:malonyl-[acyl-carrier-protein] C-acyltransferase (decarboxylating) (EC 2.3.1.179, 2.3.1.41), encoded by HFBJIN_05810 or HFBJIN_05830 or HFBJIN_10905 or HFBJIN_20365.
- H+ + Butyryl-ACP + Malonyl-acyl-carrierprotein- -> CO2 + 3-Oxohexanoyl-[acp] + ACP in the cytosol. butyryl-[acyl-carrier protein]:malonyl-[acyl-carrier-protein] C-acyltransferase (decarboxylating) (EC 2.3.1.179, 2.3.1.41), encoded by HFBJIN_05810 or HFBJIN_05830 or HFBJIN_10905 or HFBJIN_20365.
- H+ + Decanoyl-ACP + Malonyl-acyl-carrierprotein- -> CO2 + 3-oxododecanoyl-acp + ACP in the cytosol. Decanoyl-[acyl-carrier protein]:malonyl-[acyl-carrier-protein] C-acyltransferase (decarboxylating) (EC 2.3.1.179, 2.3.1.41), encoded by HFBJIN_05810 or HFBJIN_05830 or HFBJIN_10905 or HFBJIN_20365.
- H+ + Hexanoyl-ACP + Malonyl-acyl-carrierprotein- -> CO2 + 3-oxooctanoyl-acp + ACP in the cytosol. hexanoyl-[acyl-carrier protein]:malonyl-[acyl-carrier-protein] C-acyltransferase (decarboxylating) (EC 2.3.1.179, 2.3.1.41), encoded by HFBJIN_05810 or HFBJIN_05830 or HFBJIN_10905 or HFBJIN_20365.
- Acetyl-CoA + Carboxybiotin-carboxyl-carrier protein -> Malonyl-CoA + Holo-[carboxylase] in the cytosol. Acetyl-CoA:carbon-dioxide ligase (ADP-forming) (EC 2.1.3.15), encoded by HFBJIN_05850.
- H+ + Acetyl-CoA + Malonyl-acyl-carrierprotein- -> CO2 + CoA + Acetoacetyl-ACP in the cytosol. beta-ketoacyl-ACP synthase (2) (EC 2.3.1.180), encoded by HFBJIN_05810.